A KEGG organism pathway
Organism: Planctomyces sp. SH-PL14 (Prokaryotes > Bacteria > Planctomycetota > Planctomyces)
The steps and any description are KEGG's general ones. This genome's genes are matched to them by orthology.

Genes
* rpsA_1 (VT03_24585): 30S ribosomal protein S1 [K02945]
* rpsB (VT03_26570): 30S ribosomal protein S2 [K02967]
* rpsC (VT03_25365): 30S ribosomal protein S3 [K02982]
* rpsD (VT03_27385): 30S ribosomal protein S4 [K02986]
* rpsE (VT03_25310): 30S ribosomal protein S5 [K02988]
* rpsF (VT03_08580): 30S ribosomal protein S6 [K02990]
* rpsG (VT03_08600): 30S ribosomal protein S7 [K02992]
* rpsH (VT03_25325): 30S ribosomal protein S8 [K02994]
* rpsI (VT03_25910): 30S ribosomal protein S9 [K02996]
* rpsJ (VT03_25400): 30S ribosomal protein S10 [K02946]
* rpsK (VT03_08555): 30S ribosomal protein S11 [K02948]
* rpsL (VT03_08595): 30S ribosomal protein S12 [K02950]
* rpsM (VT03_08560): 30S ribosomal protein S13 [K02952]
* rpsN1 (VT03_25330): 30S ribosomal protein S14 [K02954]
* rpsO (VT03_25735): 30S ribosomal protein S15 [K02956]
* rpsP (VT03_17695): 30S ribosomal protein S16 [K02959]
* rpsQ (VT03_25350): 30S ribosomal protein S17 [K02961]
* rpsR (VT03_08980): 30S ribosomal protein S18 [K02963]
* rpsS (VT03_25375): 30S ribosomal protein S19 [K02965]
* rpsT (VT03_28290): 30S ribosomal protein S20 [K02968]
* rpsU (VT03_08500): 30S ribosomal protein S21 [K02970]
* rplA (VT03_08420): 50S ribosomal protein L1 [K02863]
* rplB (VT03_25380): 50S ribosomal protein L2 [K02886]
* rplC (VT03_25395): 50S ribosomal protein L3 [K02906]
* rplD (VT03_25390): 50S ribosomal protein L4 [K02926]
* rplE (VT03_25335): 50S ribosomal protein L5 [K02931]
* rplF (VT03_25320): 50S ribosomal protein L6 [K02933]
* rplL (VT03_08410): 50S ribosomal protein L7/L12 [K02935]
* rplI (VT03_08570): 50S ribosomal protein L9 [K02939]
* rplJ (VT03_08415): 50S ribosomal protein L10 [K02864]
* rplK (VT03_08425): 50S ribosomal protein L11 [K02867]
* rplM (VT03_25905): 50S ribosomal protein L13 [K02871]
* rplN (VT03_25345): 50S ribosomal protein L14 [K02874]
* rplO (VT03_25305): 50S ribosomal protein L15 [K02876]
* rplP (VT03_25360): 50S ribosomal protein L16 [K02878]
* rplQ (VT03_08545): 50S ribosomal protein L17 [K02879]
* rplR (VT03_25315): 50S ribosomal protein L18 [K02881]
* rplS (VT03_17960): 50S ribosomal protein L19 [K02884]
* rplT (VT03_05630): 50S ribosomal protein L20 [K02887]
* rplU (VT03_07690): 50S ribosomal protein L21 [K02888]
* rplV (VT03_25370): 50S ribosomal protein L22 [K02890]
* rplW (VT03_25385): 50S ribosomal protein L23 [K02892]
* rplX (VT03_25340): 50S ribosomal protein L24 [K02895]
* ctc (VT03_08590): General stress protein CTC [K02897]
* rpmA (VT03_18985): 50S ribosomal protein L27 [K02899]
* rpmB (VT03_28430): 50S ribosomal protein L28 [K02902]
* rpmC (VT03_25355): 50S ribosomal protein L29 [K02904]
* rpmE2 (VT03_25915): 50S ribosomal protein L31 type B [K02909]
* rpmF (VT03_08795): 50S ribosomal protein L32 [K02911]
* VT03_08445: 50S ribosomal protein L33 [K02913]
* rpmI (VT03_05625): 50S ribosomal protein L35 [K02916]
* rpmJ (VT03_08565): 50S ribosomal protein L36 [K02919]
* VT03_07410: 16S ribosomal RNA [K01977]
* VT03_19150: 5S ribosomal RNA [K01985]

Name of this pathway: Ribosome - Planctomyces sp. SH-PL14
KEGG pathway pls03010
Class: Genetic Information Processing > Translation
